One subsystem of filtered-Reactions.tbl (DriesClose/Validation-PaRMMoSaHN), a genome-scale metabolic model of an organism or community that the file does not name: 4 reactions and 3 genes.

- H2O + L-Methionine => NH3 + MTTL + 2-Oxobutyrate in the cytosol. L-methionine methanethiol-lyase (deaminating;2-oxobutanoate-forming) (EC 4.4.1.11), encoded by KDHFCO_00490 or KDHFCO_09215 or KDHFCO_11355. KEGG R00654; MetaNetX MNXR101474.
- H2O + Selenomethionine <=> NH3 + 2-Oxobutyrate + Methaneselenol in the cytosol. Selenomethionine methanethiol-lyase (deaminating) (EC 4.4.1.1, 4.2.1.15), encoded by KDHFCO_00490 or KDHFCO_09215 or KDHFCO_11355. KEGG R04770; MetaNetX MNXR109104.
- L-Methionine <=> MTTL + 2-Aminobut-2-enoate in the cytosol. L-methionine methanethiol-lyase (EC 4.4.1.11), encoded by KDHFCO_00490 or KDHFCO_09215 or KDHFCO_11355. KEGG R08635; MetaNetX MNXR112155.
- H2O + 2-Aminobut-2-enoate => NH3 + 2-Oxobutyrate in the cytosol. 2-Aminobut-2-enoate aminohydrolase (spontaneous) (EC 4.4.1.1, 4.2.1.15), encoded by KDHFCO_00490 or KDHFCO_09215 or KDHFCO_11355. KEGG R08637; MetaNetX MNXR112157.

Subsystem: L-methionine degradation II